bin28.fa_assembly.RAST.mdl (vicru93/Community-scale-metabolic-modelling-in-AD): Nicotinate and nicotinamide metabolism
Organism: an organism or community that the file does not name
8 reactions and 9 genes.
The model file names no subsystems; reactions are grouped by the subsystem or pathway that their identifiers have in BiGG, VMH, KEGG or MetaCyc, so a group may be only a fragment of its pathway.

1. Deamido-NAD+:L-glutamine amido-ligase (AMP-forming), EC 6.3.5.1
   H2O + ATP + L-Glutamine + Deamido-NAD → NAD + PPi + AMP + L-Glutamate + 2 H+  (cytosol)
   Genes: bin28.fa_assembly.RAST.CDS.1034
   Rhea 24387, 24385; KEGG R00257; MetaNetX MNXR97678

2. N-Ribosylnicotinamide:orthophosphate ribosyltransferase, EC 2.4.2.1
   Phosphate + N-Ribosylnicotinamide ⇌ H+ + Nicotinamide + Ribose 1-phosphate  (cytosol)
   Genes: bin28.fa_assembly.RAST.CDS.82_mRNA and bin28.fa_assembly.RAST.CDS.82
   KEGG R02294; MetaNetX MNXR103048

3. Nicotinamide amidohydrolase, EC 3.5.1.4, 3.5.1.19
   H2O + Nicotinamide → NH3 + Niacin  (cytosol)
   Genes: bin28.fa_assembly.RAST.CDS.819_mRNA and bin28.fa_assembly.RAST.CDS.819
   Rhea 14546, 14548; KEGG R01268; MetaNetX MNXR101977

4. nicotinic acid mononucleotide pyrophosphorylase, EC 2.4.2.11, 6.3.4.21
   H2O + ATP + PRPP + Niacin → ADP + Phosphate + PPi + H+ + Nicotinate ribonucleotide  (cytosol)
   Genes: bin28.fa_assembly.RAST.CDS.568_mRNA and bin28.fa_assembly.RAST.CDS.568
   Rhea 36164, 13395; KEGG R01724

5. Nicotinate D-ribonucleotide:diphosphate phosphoribosyltransferase, EC 2.4.2.11
   PPi + Nicotinate ribonucleotide ⇌ PRPP + Niacin  (cytosol)
   Genes: bin28.fa_assembly.RAST.CDS.568_mRNA and bin28.fa_assembly.RAST.CDS.568
   Rhea 13396, 36166; KEGG R01724; MetaNetX MNXR101909, MNXR101910

6. Nicotinate D-ribonucleoside:orthophosphate ribosyltransferase, EC 2.4.2.1
   Phosphate + Nicotinate D-ribonucleoside ⇌ H+ + Niacin + Ribose 1-phosphate  (cytosol)
   Genes: bin28.fa_assembly.RAST.CDS.82_mRNA and bin28.fa_assembly.RAST.CDS.82
   KEGG R02295; MetaNetX MNXR102011

7. NADPH:NAD+ oxidoreductase (B-specific), EC 1.6.1.2, 1.6.1.1, 1.6.1.3
   NAD + NADPH → NADH + NADP  (cytosol)
   Genes: bin28.fa_assembly.RAST.CDS.492_mRNA and bin28.fa_assembly.RAST.CDS.492
   Rhea 11693; KEGG R00112; MetaNetX MNXR101898

8. deamido-NAD+:ammonia ligase (AMP-forming), EC 6.3.5.1, 6.3.1.5
   ATP + NH3 + Deamido-NAD → NAD + PPi + AMP + 2 H+  (cytosol)
   Genes: bin28.fa_assembly.RAST.CDS.1034
   Rhea 21189, 21191; KEGG R00189; MetaNetX MNXR101897

Genes: bin28.fa_assembly.RAST.CDS.1034, bin28.fa_assembly.RAST.CDS.819_mRNA, bin28.fa_assembly.RAST.CDS.819, bin28.fa_assembly.RAST.CDS.82_mRNA, bin28.fa_assembly.RAST.CDS.82, bin28.fa_assembly.RAST.CDS.568_mRNA, bin28.fa_assembly.RAST.CDS.568, bin28.fa_assembly.RAST.CDS.492_mRNA, bin28.fa_assembly.RAST.CDS.492